O-glycan degradation in Fusobacterium nucleatum subsp nucleatum ATCC 23726
Subsystem of AGORA2 Fusobacterium nucleatum subsp nucleatum ATCC 23726, a genome-scale metabolic model of Fusobacterium nucleatum subsp nucleatum ATCC 23726, version 2.01. It holds 4 reactions and 1 gene.

1. GD1b synthase (GD1BS)
   CMP-N-acetyl-beta-neuraminate(2-) + ganglioside GM1 <-> CMP + GD1b + proton  (cytosol)
   Genes: C4N14_RS05480

2. GD2 synthase (GD2S)
   N-Acetyl-D-galactosaminyl-1,4-beta-N-acetylneuraminyl-2,3-alpha-D- galactosyl-1,4-beta-D-glucosylceramide + CMP-N-acetyl-beta-neuraminate(2-) <-> CMP + GD2 + proton  (cytosol)
   Genes: C4N14_RS05480

3. GQ1 synthase (GQ1S)
   CMP-N-acetyl-beta-neuraminate(2-) + GT1a <-> CMP + GQ1 + proton  (cytosol)
   Genes: C4N14_RS05480

4. GT1b synthase (GT1BS)
   CMP-N-acetyl-beta-neuraminate(2-) + N-acetylneuraminosyl-D-galactosyl-N-acetyl-D-galactosaminyl-(N-acetylneuraminosyl)-D-galactosyl-D-glucosylceramide dianion <-> CMP + GT1b + proton  (cytosol)
   Genes: C4N14_RS05480